Alanine and Aspartate Metabolism in an organism or community that the file does not name
Subsystem of iLB1025 (pwendering/respiration_modelling), a genome-scale metabolic model of an organism or community that the file does not name. It holds 3 reactions and 3 genes.
The model file names no subsystems; reactions are grouped by the subsystem or pathway that their identifiers have in BiGG, VMH, KEGG or MetaCyc, so a group may be only a fragment of its pathway.

- 2-Oxoglutarate + L-Alanine ⇌ L-Glutamate + Pyruvate in the cytoplasm. L-alanine transaminase (EC 2.6.1.2), encoded by 301554.
- L-Alanine + ATP + tRNA(Ala) → L-Alanyl-tRNA(Ala) + AMP + Diphosphate in the cytoplasm. Alanine-tRNA ligase (EC 6.1.1.7), encoded by 310669.
- 2-Oxoglutarate + L-Alanine ⇌ L-Glutamate + Pyruvate in the mitochondrion. L-alanine transaminase, mitochondria (EC 2.6.1.2), encoded by 306175.